Organism: Bos taurus
Category: Metabolic
Propagated by homology from PW038045

Reactions among these elements
1. Dihydroxyacetone phosphate + NADH => Glycerol 3-phosphate + NAD; catalyst: Glycerol-3-phosphate dehydrogenase [NAD(+)], cytoplasmic (GPD1)
2. Nervonoyl-CoA + Glycerol 3-phosphate => Coenzyme A + LysoPA(24:1(15Z)/0:0); catalyst: Glycerol-3-phosphate acyltransferase (GNPAT)
3. LysoPA(24:1(15Z)/0:0) + Osbondoyl-CoA => Coenzyme A + PA(24:1(15Z)/22:5(4Z,7Z,10Z,13Z,16Z)); catalyst: 1-Acyl-sn-glycerol-3-phosphate acyltransferase
4. PA(24:1(15Z)/22:5(4Z,7Z,10Z,13Z,16Z)) + Water => DG(24:1(15Z)/22:5(4Z,7Z,10Z,13Z,16Z)/0:0) + Phosphate; catalyst: Phosphatidate phosphatase
5. DG(24:1(15Z)/22:5(4Z,7Z,10Z,13Z,16Z)/0:0) + Dihomo-γ-Linolenoyl-CoA => TG(24:1(15Z)/22:5(4Z,7Z,10Z,13Z,16Z)/20:3(8Z,11Z,14Z)) + Coenzyme A; catalyst: Diacylglycerol O-acyltransferase

Proteins
Glycerol-3-phosphate dehydrogenase [NAD(+)], cytoplasmic (GPD1, Q5EA88)

Metabolites
Coenzyme A; DG(24:1(15Z)/22:5(4Z,7Z,10Z,13Z,16Z)/0:0); Dihomo-γ-Linolenoyl-CoA; Dihydroxyacetone phosphate; Glycerol 3-phosphate; Hydrogen Ion; LysoPA(24:1(15Z)/0:0); NAD; NADH; Nervonoyl-CoA; Osbondoyl-CoA; PA(24:1(15Z)/22:5(4Z,7Z,10Z,13Z,16Z)); Phosphate; TG(24:1(15Z)/22:5(4Z,7Z,10Z,13Z,16Z)/20:3(8Z,11Z,14Z)); Water

Description
A triglyceride (TG, triacylglycerol, TAG, or triacylglyceride) is an ester derived from glycerol and three fatty acids. Triglycerides are the main constituents of body fat in humans and other animals, as well as vegetable fat. They are also present in the blood to enable the bidirectional transference of adipose fat and blood glucose from the liver, and are a major component of human skin oils. (Wikipedia) De novo biosynthesis of triglycerides is also known as the phosphatidic acid pathway, and it is mainly associated with the liver and adipose tissue. All membrane-localized enzymes are coloured dark green in the image. First, dihydroxyacetone phosphate (or glycerone phosphate) from glycolysis is used by the cytosolic enzyme glycerol-3-phosphate dehydrogenase [NAD(+)] to synthesize sn-glycerol 3-phosphate. Second, the mitochondrial outer membrane enzyme glycerol-3-phosphate acyltransferase esterifies an acyl-group to the sn-1 position of sn-glycerol 3-phosphate to form 1-acyl-sn-glycerol 3-phosphate (lysophosphatidic acid or LPA). The next three steps are localized to the endoplasmic reticulum membrane. The enzyme 1-acyl-sn-glycerol-3-phosphate acyltransferase converts LPA into phosphatidic acid (1,2-diacyl-sn-glycerol 3-phosphate) by esterifying an acyl-group to the sn-2 position of the glycerol backbone. Next, magnesium-dependent phosphatidate phosphatase catalyzes the conversion of phosphatidic acid into diacylglycerol. Last, the enzyme diacylglycerol O-acyltransferase synthesizes triacylglycerol from diacylglycerol and a fatty acyl-CoA.

Pathway: De Novo Triacylglycerol Biosynthesis TG(24:1(15Z)/22:5(4Z,7Z,10Z,13Z,16Z)/20:3(8Z,11Z,14Z)) (PW163693)